One subsystem of 1496.897 (emmamglass/PATHGENN), a genome-scale metabolic model of Clostridioides difficile: 9 reactions and 17 genes.
The model file names no subsystems; reactions are grouped by the subsystem or pathway that their identifiers have in BiGG, VMH, KEGG or MetaCyc, so a group may be only a fragment of its pathway.
Identifiers like cdf:CD630_26780 are KEGG genes, often of other species, which seem to stand in for this genome's matching genes.

1. Acetoacetyl-CoA:acetate CoA-transferase, EC 2.8.3.-, 2.8.3.8
   Acetate + Acetoacetyl-CoA <=> Acetyl-CoA + Acetoacetate  (cytosol)
   Genes: cdf:CD630_26780 or cdc:CD196_2518

2. Lactoyl-CoA hydro-lyase, EC 4.2.1.54
   Lactoyl-CoA <=> H2O + Acrylyl-CoA  (cytosol)
   Genes: meg:DKB62_04100 or dmi:Desmer_1800 or cno:NT01CX_2368

3. Propane-1,3-diol:NAD+ 1-oxidoreductase, EC 1.1.1.1, 1.1.1.202
   Propanal + NADH + H+ <=> Optal + NAD  (cytosol)
   Genes: pdc:CDIF630_02111

4. Propanoate:CoA ligase (ADP-forming), EC 6.2.1.13
   Propionate + ATP + CoA <=> ADP + Phosphate + Propionyl-CoA  (cytosol)
   Genes: tgg:A3K92_07265

5. PTAALT-RXN, EC 2.3.1.-, 2.3.1.222, 2.3.1.8
   Phosphate + Propionyl-CoA <=> CoA + Propionyl phosphate  (cytosol)
   Genes: pdc:CDIF630_02124 or cdc:CD196_2524 or rtg:NCTC13098_06494

6. ATP:propanoate phosphotransferase, EC 2.7.2.1, 2.7.2.15
   ATP + Propionate <=> ADP + Propionyl phosphate  (cytosol)
   Genes: cdf:CD630_11750

7. 2-Oxobutanoate formate lyase, EC 2.3.1.-, 2.3.1.54
   2-Oxobutyrate + CoA <=> Formate + Propionyl-CoA  (cytosol)
   Genes: ctae:BGI42_07810 or cdf:CD630_07590 or cale:FDN13_05170 or pca:Pcar_1397

8. 2-Hydroxybutyrate:NAD+ oxidoreductase, EC 1.1.1.27
   2-Hydroxybutyrate + NAD <=> NADH + H+ + 2-Oxobutyrate  (cytosol)
   Genes: cdf:CD630_21640

9. Glycerone-Phosphate Phosphate-Lyase (Methylglyoxal-Forming), EC 4.2.3.3
   Glycerone-phosphate => Phosphate + 2-Oxopropanal  (cytosol)
   Genes: cdf:CD630_11530

Subsystem: Propanoate metabolism